Fatty acid metabolism - Streptomyces tsukubensis
KEGG pathway stsu01212
Organism: Streptomyces tsukubensis (Prokaryotes > Bacteria > Actinomycetota > Streptomyces)
Derived from the reference map by orthology, which does not show that the pathway is active here.
Only part of this genome's gene assignments is listed here.
Class: Pathway map

Reactions
- Acetoacetyl-[acp] => (3R)-3-Hydroxybutanoyl-[acyl-carrier protein]. (3R)-3-Hydroxybutanoyl-[acyl-carrier protein] + NADP+ <=> Acetoacetyl-[acp] + NADPH + H+ (R04533, EC 1.1.1.100). Catalysed by 3-oxoacyl-[acyl-carrier protein] reductase: B7R87_26175.
- 3-Oxohexanoyl-[acp] => (3R)-3-Hydroxyhexanoyl-[acyl-carrier protein]. (3R)-3-Hydroxyhexanoyl-[acyl-carrier protein] + NADP+ <=> 3-Oxohexanoyl-[acp] + NADPH + H+ (R04953, EC 1.1.1.100). Catalysed by 3-oxoacyl-[acyl-carrier protein] reductase: B7R87_26175.
- 3-Oxooctanoyl-[acp] => (3R)-3-Hydroxyoctanoyl-[acyl-carrier protein]. (3R)-3-Hydroxyoctanoyl-[acyl-carrier protein] + NADP+ <=> 3-Oxooctanoyl-[acp] + NADPH + H+ (R04536, EC 1.1.1.100). Catalysed by 3-oxoacyl-[acyl-carrier protein] reductase: B7R87_26175.
- 3-Oxodecanoyl-[acp] => (3R)-3-Hydroxydecanoyl-[acyl-carrier protein]. (3R)-3-Hydroxydecanoyl-[acyl-carrier protein] + NADP+ <=> 3-Oxodecanoyl-[acp] + NADPH (R04534, EC 1.1.1.100). Catalysed by 3-oxoacyl-[acyl-carrier protein] reductase: B7R87_26175.
- 3-Oxododecanoyl-[acp] => (3R)-3-Hydroxydodecanoyl-[acyl-carrier protein]. (3R)-3-Hydroxydodecanoyl-[acyl-carrier protein] + NADP+ <=> 3-Oxododecanoyl-[acp] + NADPH + H+ (R04964, EC 1.1.1.100). Catalysed by 3-oxoacyl-[acyl-carrier protein] reductase: B7R87_26175.
- 3-Oxotetradecanoyl-[acp] => (3R)-3-Hydroxytetradecanoyl-[acyl-carrier protein]. (3R)-3-Hydroxytetradecanoyl-[acyl-carrier protein] + NADP+ <=> 3-Oxotetradecanoyl-[acp] + NADPH + H+ (R04566, EC 1.1.1.100). Catalysed by 3-oxoacyl-[acyl-carrier protein] reductase: B7R87_26175.
- 3-Oxohexadecanoyl-[acp] => (3R)-3-Hydroxypalmitoyl-[acyl-carrier protein]. (3R)-3-Hydroxypalmitoyl-[acyl-carrier protein] + NADP+ <=> 3-Oxohexadecanoyl-[acp] + NADPH + H+ (R04543, EC 1.1.1.100). Catalysed by 3-oxoacyl-[acyl-carrier protein] reductase: B7R87_26175.
- 3-Oxohexanoyl-CoA <=> Butanoyl-CoA + Acetyl-CoA. Acetyl-CoA + Butanoyl-CoA <=> CoA + 3-Oxohexanoyl-CoA (R01177, EC 2.3.1.9). Catalysed by acetyl-CoA C-acetyltransferase: B7R87_06685, B7R87_08355, B7R87_11640, B7R87_23700, B7R87_29285, B7R87_32670.
- Acetoacetyl-CoA <=> Acetyl-CoA. 2 Acetyl-CoA <=> CoA + Acetoacetyl-CoA (R00238, EC 2.3.1.9). Catalysed by acetyl-CoA C-acetyltransferase: B7R87_06685, B7R87_08355, B7R87_11640, B7R87_23700, B7R87_29285, B7R87_32670.
- Acetyl-CoA + Malonyl-[acyl-carrier protein] => Acetoacetyl-[acp]. Acetyl-CoA + Malonyl-[acyl-carrier protein] <=> Acetoacetyl-[acp] + CoA + CO2 (R10707, EC 2.3.1.180). Catalysed by 3-oxoacyl-[acyl-carrier-protein] synthase III: B7R87_01305, B7R87_11260.
- Hexadecanoic acid => Palmitoyl-CoA. ATP + Hexadecanoic acid + CoA <=> AMP + Palmitoyl-CoA + Diphosphate (R01280, EC 6.2.1.3). Catalysed by long-chain-fatty-acid---CoA ligase: B7R87_11335, B7R87_28855.
- 3-Oxostearoyl-[acp] => (3R)-3-Hydroxyoctadecanoyl-[acyl-carrier protein]. 3-Oxostearoyl-[acp] + NADPH + H+ <=> (3R)-3-Hydroxyoctadecanoyl-[acyl-carrier protein] + NADP+ (R07763, EC 1.1.1.100). Catalysed by 3-oxoacyl-[acyl-carrier protein] reductase: B7R87_26175.

Modules complete in this genome
- beta-Oxidation, acyl-CoA synthesis (M00086)
